Glycolysis / Gluconeogenesis in Corynebacterium aurimucosum ATCC 700975
Subsystem of KBase model GCF_000022905.1, a genome-scale metabolic model of Corynebacterium aurimucosum ATCC 700975. It holds 19 reactions and 23 genes.
The model file names no subsystems; reactions are grouped by the subsystem or pathway that their identifiers have in BiGG, VMH, KEGG or MetaCyc, so a group may be only a fragment of its pathway.

1. GTP:oxaloacetate carboxy-lyase (adding GTP;phosphoenolpyruvate-forming) (rxn00305_c0), EC 4.1.1.32
   Oxaloacetate + GTP → CO2 + GDP + Phosphoenolpyruvate  (cytosol)
   Genes: CAURI_RS12335

2. ATP:pyruvate 2-O-phosphotransferase (rxn00148_c0), EC 2.7.1.40
   ATP + Pyruvate ⇌ ADP + Phosphoenolpyruvate + H+  (cytosol)
   Genes: pyk [CAURI_RS08420]

3. 2-phospho-D-glycerate hydro-lyase (phosphoenolpyruvate-forming) (rxn00459_c0), EC 4.2.1.11
   2-Phospho-D-glycerate ⇌ H2O + Phosphoenolpyruvate  (cytosol)
   Genes: eno [CAURI_RS04815]

4. (S)-Lactate:NAD+ oxidoreductase (rxn00499_c0), EC 1.1.1.27
   NAD + L-Lactate ⇌ NADH + Pyruvate + H+  (cytosol)
   Genes: CAURI_RS04210 and CAURI_RS12550

5. pyruvate:thiamin diphosphate acetaldehydetransferase (decarboxylating) (rxn00011_c0), EC 1.2.4.1, 2.2.1.6, 4.1.1.1
   Pyruvate + TPP + H+ → CO2 + 2-Hydroxyethyl-ThPP  (cytosol)
   Genes: CAURI_RS00805 or (ilvN [CAURI_RS05905] and CAURI_RS05900) or aceE [CAURI_RS09100]

6. 2-(alpha-Hydroxyethyl)thiamine diphosphate:lipoamide (rxn02342_c0), EC 1.2.4.1
   Lipoamide + 2-Hydroxyethyl-ThPP ⇌ TPP + S-Acetyldihydrolipoamide  (cytosol)
   Genes: aceE [CAURI_RS09100]

7. rxn00544 (rxn00544_c0), EC 4.1.1.1
   TPP + Acetaldehyde ⇌ 2-Hydroxyethyl-ThPP  (cytosol)
   Genes: CAURI_RS00805

8. 2-Phospho-D-glycerate 2,3-phosphomutase (rxn01106_c0), EC 5.4.2.1, 5.4.2.11, 5.4.2.12
   2-Phospho-D-glycerate ⇌ 3-Phosphoglycerate  (cytosol)
   Genes: CAURI_RS01595

9. ATP:3-phospho-D-glycerate 1-phosphotransferase (rxn01100_c0), EC 2.7.2.3
   ATP + 3-Phosphoglycerate ⇌ ADP + 1,3-Bisphospho-D-glycerate  (cytosol)
   Genes: CAURI_RS06275

10. D-Glyceraldehyde-3-phosphate:NAD+ oxidoreductase(phosphorylating) (rxn00781_c0), EC 1.2.1.12, 1.2.1.59
   NAD + Phosphate + Glyceraldehyde3-phosphate ⇌ NADH + H+ + 1,3-Bisphospho-D-glycerate  (cytosol)
   Genes: gap [CAURI_RS06270]

11. 3-Phospho-D-glyceroyl phosphate phosphohydrolase (rxn01103_c0), EC 3.6.1.7
   H2O + 1,3-Bisphospho-D-glycerate → Phosphate + H+ + 3-Phosphoglycerate  (cytosol)
   Genes: CAURI_RS08360

12. D-Glyceraldehyde-3-phosphate:NADP+ oxidoreductase(phosphorylating) (rxn00782_c0), EC 1.2.1.13, 1.2.1.59
   NADPH + H+ + 1,3-Bisphospho-D-glycerate → NADP + Phosphate + Glyceraldehyde3-phosphate  (cytosol)
   Genes: CAURI_RS04675

13. D-glyceraldehyde-3-phosphate aldose-ketose-isomerase (rxn00747_c0), EC 5.3.1.1
   Glyceraldehyde3-phosphate ⇌ Glycerone-phosphate  (cytosol)
   Genes: tpiA [CAURI_RS06280]

14. Ethanol:NAD+ oxidoreductase (rxn00543_c0), EC 1.1.1.1, 1.1.1.71
   NAD + Ethanol ⇌ NADH + H+ + Acetaldehyde  (cytosol)
   Genes: CAURI_RS05840 and CAURI_RS03375

15. Acetaldehyde:NAD+ oxidoreductase (rxn00506_c0), EC 1.2.1.3, 1.2.1.5
   H2O + NAD + Acetaldehyde → NADH + Acetate + 2 H+  (cytosol)
   Genes: CAURI_RS13000 and exaC [CAURI_RS12115] and CAURI_RS05025

16. Acetate:CoA ligase (AMP-forming) (rxn00175_c0), EC 6.2.1.1
   ATP + CoA + Acetate ⇌ PPi + AMP + Acetyl-CoA + H+  (cytosol)
   Genes: CAURI_RS04600

17. alpha-D-Glucose 1-phosphate 1,6-phosphomutase (rxn00704_c0), EC 5.4.2.2, 5.4.2.5
   Glucose-1-phosphate ⇌ D-glucose-6-phosphate  (cytosol)
   Genes: pgm [CAURI_RS11130]

18. alpha-D-Glucose 6-phosphate ketol-isomerase (rxn01977_c0), EC 5.1.3.15, 5.3.1.9
   D-glucose-6-phosphate ⇌ beta-D-Glucose 6-phosphate  (cytosol)
   Genes: pgi [CAURI_RS04230]

19. beta-D-Glucose 6-phosphate ketol-isomerase (rxn02380_c0), EC 5.3.1.9
   beta-D-Glucose 6-phosphate ⇌ D-fructose-6-phosphate  (cytosol)
   Genes: pgi [CAURI_RS04230]